# Amino sugar and nucleotide sugar metabolism - Bifidobacterium animalis RH
KEGG pathway banm00520
Organism: Bifidobacterium animalis RH (Prokaryotes > Bacteria > Actinomycetota > Bifidobacterium)
Projected from a reference pathway through KEGG orthologs, so not all of it need apply to this organism.
Class: Metabolism > Glycan biosynthesis and metabolism

UDP-MurNAc biosynthesis, Fru-6P => UDP-MurNAc (module M00995, complete in this genome)
(1) D-Fructose 6-phosphate => D-Glucosamine 6-phosphate. L-Glutamine + D-Fructose 6-phosphate <=> L-Glutamate + D-Glucosamine 6-phosphate (R00768, EC 2.6.1.16). Catalysed by glutamine---fructose-6-phosphate transaminase (isomerizing): EN10_02820.
(2) D-Glucosamine 6-phosphate <=> alpha-D-Glucosamine 1-phosphate. alpha-D-Glucosamine 1-phosphate <=> D-Glucosamine 6-phosphate (R02060, EC 5.4.2.10). Catalysed by phosphoglucosamine mutase: EN10_06715.
(3) alpha-D-Glucosamine 1-phosphate => N-Acetyl-alpha-D-glucosamine 1-phosphate. Acetyl-CoA + alpha-D-Glucosamine 1-phosphate <=> CoA + N-Acetyl-alpha-D-glucosamine 1-phosphate (R05332, EC 2.3.1.157). Catalysed by bifunctional UDP-N-acetylglucosamine pyrophosphorylase / glucosamine-1-phosphate N-acetyltransferase: glmU (EN10_03775).
(4) N-Acetyl-alpha-D-glucosamine 1-phosphate => UDP-N-acetyl-alpha-D-glucosamine. UTP + N-Acetyl-alpha-D-glucosamine 1-phosphate <=> Diphosphate + UDP-N-acetyl-alpha-D-glucosamine (R00416, EC 2.7.7.23). Catalysed by bifunctional UDP-N-acetylglucosamine pyrophosphorylase / glucosamine-1-phosphate N-acetyltransferase: glmU.
(5) UDP-N-acetyl-alpha-D-glucosamine => UDP-N-acetyl-3-(1-carboxyvinyl)-D-glucosamine. Phosphoenolpyruvate + UDP-N-acetyl-alpha-D-glucosamine <=> UDP-N-acetyl-3-(1-carboxyvinyl)-D-glucosamine + Orthophosphate (R00660, EC 2.5.1.7). Catalysed by UDP-N-acetylglucosamine 1-carboxyvinyltransferase: EN10_01250.
(6) UDP-N-acetyl-3-(1-carboxyvinyl)-D-glucosamine => UDP-N-acetylmuramate. UDP-N-acetylmuramate + NAD+ <=> UDP-N-acetyl-3-(1-carboxyvinyl)-D-glucosamine + NADH + H+ (R03191, EC 1.3.1.98). Catalysed by UDP-N-acetylmuramate dehydrogenase: EN10_01845. Alternatively: UDP-N-acetylmuramate + NADP+ <=> UDP-N-acetyl-3-(1-carboxyvinyl)-D-glucosamine + NADPH + H+ (R03192, EC 1.3.1.98). Catalysed by UDP-N-acetylmuramate dehydrogenase: EN10_01845.

UDP-Glc biosynthesis, Glc => UDP-Glc (module M00549, complete in this genome)
(1) alpha-D-Glucose => alpha-D-Glucose 6-phosphate. Polyphosphate + alpha-D-Glucose <=> Polyphosphate + alpha-D-Glucose 6-phosphate (R02189, EC 2.7.1.63). Catalysed by polyphosphate glucokinase: EN10_03510.
(2) alpha-D-Glucose 6-phosphate <=> D-Glucose 1-phosphate. D-Glucose 1-phosphate <=> alpha-D-Glucose 6-phosphate (R00959, EC 5.4.2.2). Catalysed by phosphoglucomutase: EN10_02160.
(3) D-Glucose 1-phosphate <=> UDP-glucose. UTP + D-Glucose 1-phosphate <=> Diphosphate + UDP-glucose (R00289, EC 2.7.7.9). Catalysed by UTP--glucose-1-phosphate uridylyltransferase: EN10_04100.

UDP-Gal biosynthesis, Gal => UDP-Gal (module M00554, complete in this genome)
(1) alpha-D-Galactose => alpha-D-Galactose 1-phosphate. ATP + alpha-D-Galactose <=> ADP + alpha-D-Galactose 1-phosphate (R01092, EC 2.7.1.6). Catalysed by galactokinase: EN10_06840.
(2) alpha-D-Galactose 1-phosphate <=> UDP-alpha-D-galactose. UDP-glucose + alpha-D-Galactose 1-phosphate <=> D-Glucose 1-phosphate + UDP-alpha-D-galactose (R00955, EC 2.7.7.12). Catalysed by UDPglucose--hexose-1-phosphate uridylyltransferase: EN10_06845.

UDP-GlcA/GalA biosynthesis, UDP-Glc => UDP-GlcA => UDP-GalA (module M00999, complete in this genome)
(1) UDP-glucose => UDP-glucuronate. UDP-glucose + H2O + 2 NAD+ <=> UDP-glucuronate + 2 NADH + 2 H+ (R00286, EC 1.1.1.22). Catalysed by UDPglucose 6-dehydrogenase: EN10_07025.
(2) UDP-glucuronate <=> UDP-D-galacturonate (R01385, EC 5.1.3.6). Catalysed by UDP-glucuronate 4-epimerase: EN10_07080.

UDP-Galf biosynthesis, UDP-Glc => UDP-Galf (module M01004, complete in this genome)
(1) UDP-glucose <=> UDP-alpha-D-galactose (R00291, EC 5.1.3.2). Catalysed by UDP-glucose 4-epimerase: EN10_02345.
(2) UDP-alpha-D-galactose <=> UDP-alpha-D-galactofuranose (R00505, EC 5.4.99.9). Catalysed by UDP-galactopyranose mutase: EN10_07625.

GDP-Man biosynthesis, Fru-6P => GDP-Man (module M01000, partly present)
(1) D-Fructose 6-phosphate <=> D-Mannose 6-phosphate. D-Mannose 6-phosphate <=> D-Fructose 6-phosphate (R00772, EC 5.3.1.8). Catalysed by mannose-6-phosphate isomerase: EN10_02280.
(2) D-Mannose 6-phosphate <=> D-Mannose 1-phosphate. Reaction R01818. No gene is listed for this step.
(3) D-Mannose 1-phosphate <=> GDP-mannose. GTP + D-Mannose 1-phosphate <=> Diphosphate + GDP-mannose (R00885, EC 2.7.7.13). Catalysed by mannose-1-phosphate guanylyltransferase: EN10_01485.

Further reactions
  Chitobiose => N-Acetyl-D-glucosamine. Chitobiose + H2O <=> 2 N-Acetyl-D-glucosamine (R00022, EC 3.2.1.52). Catalysed by beta-N-acetylhexosaminidase: EN10_05195.
  alpha-D-Glucose 6-phosphate <=> beta-D-Fructose 6-phosphate (R02740, EC 5.3.1.9). Catalysed by glucose-6-phosphate isomerase: EN10_01490.
  alpha-D-Glucose 6-phosphate <=> D-Fructose 6-phosphate (R13199, EC 5.3.1.9). Catalysed by glucose-6-phosphate isomerase: EN10_01490.
  D-Glucose 1-phosphate <=> ADP-glucose. ATP + D-Glucose 1-phosphate <=> Diphosphate + ADP-glucose (R00948, EC 2.7.7.27). Catalysed by glucose-1-phosphate adenylyltransferase: EN10_04630.
  D-Glucose 1-phosphate => dTDP-glucose. dTTP + D-Glucose 1-phosphate <=> Diphosphate + dTDP-glucose (R02328, EC 2.7.7.24). Catalysed by glucose-1-phosphate thymidylyltransferase: EN10_06965.
  1,4-beta-D-Xylan => D-Xylose. D-Xylose + 1,4-beta-D-Xylan <=> 1,4-beta-D-Xylan + H2O (R01433, EC 3.2.1.37). Catalysed by xylan 1,4-beta-xylosidase: EN10_02610, EN10_02635.
  UDP-L-arabinose <=> UDP-L-arabinofuranose (R09009, EC 5.4.99.9). Catalysed by UDP-galactopyranose mutase: EN10_07625.
  Arabinan => L-Arabinose. Arabinan + H2O <=> Arabinan + L-Arabinose (R01762, EC 3.2.1.55). Catalysed by alpha-L-arabinofuranosidase: EN10_00330.
  D-Fructose => D-Fructose 6-phosphate. ATP + D-Fructose <=> ADP + D-Fructose 6-phosphate (R00760, EC 2.7.1.4). Catalysed by fructokinase: EN10_05970.

Modules complete in this genome
  UDP-Glc biosynthesis, Glc => UDP-Glc (M00549)
  UDP-Gal biosynthesis, Gal => UDP-Gal (M00554)
  UDP-GlcNAc biosynthesis, prokaryotes, Fru-6P => UDP-GlcNAc (M00909)
  UDP-MurNAc biosynthesis, Fru-6P => UDP-MurNAc (M00995)
  UDP-GlcA/GalA biosynthesis, UDP-Glc => UDP-GlcA => UDP-GalA (M00999)
  UDP-Galf biosynthesis, UDP-Glc => UDP-Galf (M01004)
